One subsystem of AGORA 1.03 Lysinibacillus sphaericus C3-41, a genome-scale metabolic model of Lysinibacillus sphaericus C3-41: 5 reactions and 9 genes.

1. 3-Hydroxyisobutyryl-Coenzyme A Hydrolase, EC 3.1.2.4
   3-hydroxypropanoyl-CoA(4-) + H2O → 3-hydroxypropionate + CoA + H+  (cytosol)
   Genes: g.1506.peg.2395

2. Aminobutyraldehyde Dehydrogenase, EC 1.2.1.-, 1.2.1.19, 1.2.1.3
   4-Aminobutanal + H2O + NAD+ → 4-Aminobutanoate + 2 H+ + NADH  (cytosol)
   Genes: (g.1506.peg.1356 or g.1506.peg.4406 or g.1506.peg.2620 or g.1506.peg.1533 or g.1506.peg.4822 or g.1506.peg.155) or g.1506.peg.368

3. 4-Aminobutyraldehyde:nad[c]+ oxidoreductase
   4-Aminobutanal + H2O + NADP+ ⇌ 4-Aminobutanoate + 2 H+ + NADPH  (cytosol)
   Genes: g.1506.peg.155 or g.1506.peg.4822 or g.1506.peg.1533 or g.1506.peg.2620 or g.1506.peg.1356 or g.1506.peg.4406

4. Aspartate 1-Decarboxylase, EC 4.1.1.11, 4.1.1.15
   L-aspartate(1-) + H+ → beta-alanine + CO2  (cytosol)
   Genes: 444177.5.peg.2112

5. Beta-Aminopropion Aldehyde:NAD+ Oxidoreductase
   beta-Aminopropion aldehyde + H2O + NAD+ → beta-alanine + 2 H+ + NADH  (cytosol)
   Genes: g.1506.peg.155 or g.1506.peg.4822 or g.1506.peg.1533 or g.1506.peg.2620 or g.1506.peg.4406 or g.1506.peg.1356

Genes: g.1506.peg.2395, g.1506.peg.1356, g.1506.peg.4406, g.1506.peg.2620, g.1506.peg.1533, g.1506.peg.4822, g.1506.peg.155, g.1506.peg.368, 444177.5.peg.2112

Subsystem: beta-Alanine metabolism